De Novo Triacylglycerol Biosynthesis TG(18:2(9Z,12Z)/22:1(13Z)/22:2(13Z,16Z)) (SMP0024268, PW025143)

Organism: Homo sapiens
Category: Metabolic

Summary
A triglyceride (TG, triacylglycerol, TAG, or triacylglyceride) is an ester derived from glycerol and three fatty acids. Triglycerides are the main constituents of body fat in humans and other animals, as well as vegetable fat. They are also present in the blood to enable the bidirectional transference of adipose fat and blood glucose from the liver, and are a major component of human skin oils. (Wikipedia) De novo biosynthesis of triglycerides is also known as the phosphatidic acid pathway, and it is mainly associated with the liver and adipose tissue. All membrane-localized enzymes are coloured dark green in the image. First, dihydroxyacetone phosphate (or glycerone phosphate) from glycolysis is used by the cytosolic enzyme glycerol-3-phosphate dehydrogenase [NAD(+)] to synthesize sn-glycerol 3-phosphate. Second, the mitochondrial outer membrane enzyme glycerol-3-phosphate acyltransferase esterifies an acyl-group to the sn-1 position of sn-glycerol 3-phosphate to form 1-acyl-sn-glycerol 3-phosphate (lysophosphatidic acid or LPA). The next three steps are localized to the endoplasmic reticulum membrane. The enzyme 1-acyl-sn-glycerol-3-phosphate acyltransferase converts LPA into phosphatidic acid (1,2-diacyl-sn-glycerol 3-phosphate) by esterifying an acyl-group to the sn-2 position of the glycerol backbone. Next, magnesium-dependent phosphatidate phosphatase catalyzes the conversion of phosphatidic acid into diacylglycerol. Last, the enzyme diacylglycerol O-acyltransferase synthesizes triacylglycerol from diacylglycerol and a fatty acyl-CoA.

Steps
1. NADH + Dihydroxyacetone phosphate + Hydrogen Ion => NAD + Glycerol 3-phosphate; catalysed by Glycerol-3-phosphate dehydrogenase [NAD(+)], cytoplasmic (GPD1)
2. Linoleoyl-CoA + Glycerol 3-phosphate => Coenzyme A + LPA(18:2(9Z,12Z)/0:0); catalysed by Glycerol-3-phosphate acyltransferase 1, mitochondrial (GPAM)
3. LPA(18:2(9Z,12Z)/0:0) + Erucoyl-CoA => Coenzyme A + PA(18:2(9Z,12Z)/22:1(13Z)); catalysed by 1-acyl-sn-glycerol-3-phosphate acyltransferase alpha (AGPAT1)
4. Water + PA(18:2(9Z,12Z)/22:1(13Z)) => DG(18:2(9Z,12Z)/22:1(13Z)/0:0) + Phosphate; catalysed by Phosphatidate phosphatase LPIN1 (LPIN1)
5. DG(18:2(9Z,12Z)/22:1(13Z)/0:0) + Docosadienoyl-CoA => Coenzyme A + TG(18:2(9Z,12Z)/22:1(13Z)/22:2(13Z,16Z)); catalysed by Diacylglycerol O-acyltransferase 1 (DGAT1)

Linked pathways
Glycolysis via Dihydroxyacetone phosphate

Proteins
Glycerol-3-phosphate acyltransferase 1, mitochondrial (GPAM, Q9HCL2); Glycerol-3-phosphate dehydrogenase [NAD(+)], cytoplasmic (GPD1, P21695); 1-acyl-sn-glycerol-3-phosphate acyltransferase alpha (AGPAT1, Q99943); Diacylglycerol O-acyltransferase 1 (DGAT1, O75907); Phosphatidate phosphatase LPIN1 (LPIN1, Q14693)

Metabolites
Coenzyme A; DG(18:2(9Z,12Z)/22:1(13Z)/0:0); Dihydroxyacetone phosphate; Docosadienoyl-CoA; Erucoyl-CoA; Glycerol 3-phosphate; Hydrogen Ion; LPA(18:2(9Z,12Z)/0:0); Linoleoyl-CoA; NAD; NADH; PA(18:2(9Z,12Z)/22:1(13Z)); Phosphate; TG(18:2(9Z,12Z)/22:1(13Z)/22:2(13Z,16Z)); Water

References
PMID 18238778, PMID 21873652, PMID 16214399, PMID 8944226, PMID 24549054, PMID 7772607, PMID 14702039, PMID 17974005